One subsystem of PS_prokka_gapfilled_D-Glucose (NJPBioInfoProjects/bf768_final_project_psimiae_database), a genome-scale metabolic model of an organism or community that the file does not name: 3 reactions.
The model file names no subsystems; reactions are grouped by the subsystem or pathway that their identifiers have in BiGG, VMH, KEGG or MetaCyc, so a group may be only a fragment of its pathway.

- PRPP + Niacin => Nicotinate ribonucleotide + PPi in the cytosol. Nicotinate D-ribonucleotide:diphosphate phosphoribosyltransferase (EC 2.4.2.11), no gene assigned.
- Niacin + NH3 => Nicotinamide + H2O in the cytosol. Nicotinamide amidohydrolase (EC 3.5.1.4, 3.5.1.19), no gene assigned.
- H+ + Nicotinamide + ADPribose => NAD + H2O in the cytosol. NAD+ glycohydrolase (EC 3.2.2.6, 3.2.2.5), no gene assigned.

Subsystem: Nicotinate and nicotinamide metabolism